Biosynthesis of unsaturated fatty acids in Faecalitalea cylindroides (metagenomic species pangenome msp_0698)
Subsystem of Gut microbiome atlas model msp_0698, a genome-scale metabolic model of Faecalitalea cylindroides (metagenomic species pangenome msp_0698). It holds 11 reactions.
The model file names no subsystems; reactions are grouped by the subsystem or pathway that their identifiers have in BiGG, VMH, KEGG or MetaCyc, so a group may be only a fragment of its pathway.

reaction | equation | compartment | EC | gene rule | PMID
rxn07573 | NADPH + H+ + 3-Oxostearoyl-CoA => NADP + 3-Hydroxystearoyl-CoA | cytosol | 1.1.1.- | - | -
fatty-acid-CoA thioesterase (octadecanoate) | H2O + strcoa => CoA + H+ + ocdca | cytosol | 3.1.2.2 | - | -
Icosanoyl-CoA hydrolase | H2O + Icosanoyl-CoA => CoA + H+ + Arachidic acid | cytosol | 3.1.2.2 | - | -
Oleoyl-CoA hydrolase | H2O + Oleoyl-CoA => CoA + H+ + Oleate | cytosol | 3.1.2.2 | - | -
Linoleoyl-CoA hydrolase | H2O + Linoleoyl-CoA => CoA + H+ + Linoleate | cytosol | 3.1.2.2 | - | -
rxn11713 | H2O + alpha-Linolenoyl-CoA => CoA + H+ + Linolenate | cytosol | 3.1.2.2 | - | -
rxn11714 | H2O + (5Z,8Z,11Z,14Z,17Z)-Icosapentaenoyl-CoA => CoA + H+ + Eicosapentaenoic acid | cytosol | 3.1.2.2 | - | -
rxn11715 | H2O + (4Z,7Z,10Z,13Z,16Z,19Z)-Docosahexaenoyl-CoA => CoA + H+ + Docosahexaenoic acid | cytosol | 3.1.2.2 | - | -
rxn11716 | H2O + gamma-Linolenoyl-CoA => CoA + H+ + Gamolenic acid | cytosol | 3.1.2.2 | - | -
rxn11717 | H2O + 8,11,14-Icosatrienoyl-CoA => CoA + H+ + 8,11,14-Icosatrienoate | cytosol | 3.1.2.2 | - | -
rxn11718 | H2O + Arachidonyl-CoA => CoA + H+ + Arachidonate | cytosol | 3.1.2.2 | - | -